One subsystem of EMBL GEMs Christensenella massiliensis Marseille P2438, a genome-scale metabolic model of Christensenella massiliensis Marseille P2438: 5 reactions and 10 genes.
The model file names no subsystems; reactions are grouped by the subsystem or pathway that their identifiers have in BiGG, VMH, KEGG or MetaCyc, so a group may be only a fragment of its pathway.

reaction | equation | compartment | EC | gene rule | PMID
Glutamine synthetase | ATP + L-Glutamate + Ammonium => ADP + L-Glutamine + H+ + Phosphate | cytosol | 6.3.1.2 | WP_079545253.1 or WP_079545889.1 | -
Glutamate synthase  NADH2 | 2-Oxoglutarate + L-Glutamine + H+ + NADH => 2 L-Glutamate + NAD+ | cytosol | 1.4.1.14 | WP_079545246.1 and WP_079545248.1 and WP_079545250.1 and WP_079545252.1 and WP_079547757.1 | -
Glutamate Decarboxylase | L-Glutamate + H+ => 4-Aminobutanoate + CO2 | cytosol | 4.1.1.15 | WP_079546851.1 | -
Glutamate dehydrogenase (NADP) | L-Glutamate + H2O + NADP+ <=> 2-Oxoglutarate + H+ + NADPH + Ammonium | cytosol | 1.4.1.4 | WP_079547239.1 | -
Glutamate synthase (NADPH) | 2-Oxoglutarate + L-Glutamine + H+ + NADPH => 2 L-Glutamate + NADP+ | cytosol | 1.4.1.13 | WP_079545252.1 and WP_079546800.1 | -

Subsystem: Glutamate metabolism